One subsystem of Path2Models BMID000000142615, a genome-scale metabolic model of Eubacterium rectale M104/1: 43 reactions and 9 genes.
The model assigns no subsystems; reactions are grouped by the KEGG pathway of their KEGG reaction, so a group may be only a fragment of its pathway. Arrows are two-way because the pipeline did not curate directions.

1. Hexadecanoyl-[acyl-carrier protein]:malonyl-CoA C-acyltransferase(decarboxylating, oxoacyl- and enoyl-reducing), EC 1.3.1.9, 2.3.1.86
   H(+) + NADH(2-) + trans-Hexadec-2-enoyl-[acp] ⇌ NAD(+) + palmitoyl-[acyl-carrier protein]  (intracellular)
   Genes: ERE_13370

2. R07762, EC 2.3.1.179, 2.3.1.199, 2.3.1.41
   CO(2) + 3-Oxostearoyl-[acp] + holo-[acyl-carrier protein] ⇌ carboxyacetyl-[acyl-carrier protein] + palmitoyl-[acyl-carrier protein]  (intracellular)
   Genes: ERE_13340

3. Hexadecanoyl-[acyl-carrier protein:malonyl-CoA C-acyltransferase(decarboxylating, oxoacyl- and enoyl-reducing and thioester-hydrolysing), EC 1.3.1.10, 2.3.1.85
   H(+) + trans-Hexadec-2-enoyl-[acp] + NADPH ⇌ NADP(+) + palmitoyl-[acyl-carrier protein]  (intracellular)
   Genes: ERE_13370

4. R07763, EC 1.1.1.100
   H(+) + 3-Oxostearoyl-[acp] + NADPH ⇌ 3-Hydroxyoctadecanoyl-[acp] + NADP(+)  (intracellular)
   Genes: ERE_11560 or ERE_13350

5. R07764, EC 4.2.1.134
   H2O + (2E)-Octadecenoyl-[acp] ⇌ 3-Hydroxyoctadecanoyl-[acp]  (intracellular)
   Genes: ERE_13330

6. (3R)-3-Hydroxypalmitoyl-[acyl-carrier-protein]:NADP+ oxidoreductase, EC 1.1.1.100, 2.3.1.85, 2.3.1.86
   H(+) + 3-oxopalmitoyl-[acyl-carrier protein] + NADPH ⇌ (3R)-3-Hydroxypalmitoyl-[acyl-carrier protein] + NADP(+)  (intracellular)
   Genes: ERE_11560 or ERE_13350

7. (3R)-3-Hydroxypalmitoyl-[acyl-carrier-protein] hydro-lyase, EC 2.3.1.85, 2.3.1.86, 4.2.1.59, 4.2.1.61
   H2O + trans-Hexadec-2-enoyl-[acp] ⇌ (3R)-3-Hydroxypalmitoyl-[acyl-carrier protein]  (intracellular)
   Genes: ERE_13330

8. (3R)-3-Hydroxytetradecanoyl-[acyl-carrier-protein]:NADP+ oxidoreductase, EC 1.1.1.100, 2.3.1.85, 2.3.1.86
   H(+) + 3-Oxotetradecanoyl-[acp] + NADPH ⇌ (3R)-3-Hydroxytetradecanoyl-[acyl-carrier protein] + NADP(+)  (intracellular)
   Genes: ERE_11560 or ERE_13350

9. (3R)-3-Hydroxypalmitoyl-[acyl-carrier-protein] hydro-lyase, EC 2.3.1.85, 2.3.1.86, 4.2.1.59, 4.2.1.61
   H2O + trans-Tetradec-2-enoyl-[acp] ⇌ (3R)-3-Hydroxytetradecanoyl-[acyl-carrier protein]  (intracellular)
   Genes: ERE_13330

10. (3R)-3-Hydroxydodecanoyl-[acyl-carrier-protein]:NADP+ oxidoreductase, EC 1.1.1.100, 2.3.1.85, 2.3.1.86
   H(+) + 3-Oxododecanoyl-[acp] + NADPH ⇌ (R)-3-Hydroxydodecanoyl-[acp] + NADP(+)  (intracellular)
   Genes: ERE_11560 or ERE_13350

11. (3R)-3-Hydroxybutanoyl-[acyl-carrier-protein] hydro-lyase, EC 2.3.1.85, 2.3.1.86, 4.2.1.58, 4.2.1.59, 4.2.1.60, 4.2.1.61
   H2O + trans-Dodec-2-enoyl-[acp] ⇌ (R)-3-Hydroxydodecanoyl-[acp]  (intracellular)
   Genes: ERE_13330

12. (3R)-3-Hydroxydecanoyl-[acyl-carrier-protein]:NADP+ oxidoreductase, EC 1.1.1.100, 2.3.1.85, 2.3.1.86
   H(+) + 3-Oxodecanoyl-[acp] + NADPH ⇌ (3R)-3-Hydroxydecanoyl-[acyl-carrier protein] + NADP(+)  (intracellular)
   Genes: ERE_11560 or ERE_13350

13. (3R)-3-Hydroxybutanoyl-[acyl-carrier-protein] hydro-lyase, EC 2.3.1.85, 2.3.1.86, 4.2.1.58, 4.2.1.59, 4.2.1.60, 4.2.1.61
   H2O + trans-Dec-2-enoyl-[acp] ⇌ (3R)-3-Hydroxydecanoyl-[acyl-carrier protein]  (intracellular)
   Genes: ERE_13330

14. (3R)-3-Hydroxyoctanoyl-[acyl-carrier-protein]:NADP+ oxidoreductase, EC 1.1.1.100, 2.3.1.85, 2.3.1.86
   H(+) + 3-Oxooctanoyl-[acp] + NADPH ⇌ (3R)-3-Hydroxyoctanoyl-[acyl-carrier protein] + NADP(+)  (intracellular)
   Genes: ERE_11560 or ERE_13350

15. (3R)-3-Hydroxybutanoyl-[acyl-carrier-protein] hydro-lyase, EC 2.3.1.85, 2.3.1.86, 4.2.1.58, 4.2.1.59, 4.2.1.61
   H2O + trans-Oct-2-enoyl-[acp] ⇌ (3R)-3-Hydroxyoctanoyl-[acyl-carrier protein]  (intracellular)
   Genes: ERE_13330

16. (3R)-3-Hydroxyhexanoyl-[acyl-carrier-protein]:NADP+ oxidoreductase, EC 1.1.1.100, 2.3.1.85, 2.3.1.86
   H(+) + 3-Oxohexanoyl-[acp] + NADPH ⇌ (R)-3-Hydroxyhexanoyl-[acp] + NADP(+)  (intracellular)
   Genes: ERE_11560 or ERE_13350

17. (3R)-3-Hydroxybutanoyl-[acyl-carrier-protein] hydro-lyase, EC 2.3.1.85, 2.3.1.86, 4.2.1.58, 4.2.1.59
   H2O + trans-Hex-2-enoyl-[acp] ⇌ (R)-3-Hydroxyhexanoyl-[acp]  (intracellular)
   Genes: ERE_13330

18. (3R)-3-Hydroxybutanoyl-[acyl-carrier protein]:NADP+ oxidoreductase, EC 1.1.1.100, 2.3.1.85, 2.3.1.86
   H(+) + acetoacetyl-[acyl-carrier protein] + NADPH ⇌ NADP(+) + (3R)-3-Hydroxybutanoyl-[acyl-carrier protein]  (intracellular)
   Genes: ERE_11560 or ERE_13350

19. (3R)-3-Hydroxybutanoyl-[acyl-carrier-protein] hydro-lyase, EC 4.2.1.58, 4.2.1.59
   H2O + But-2-enoyl-[acyl-carrier protein] ⇌ (3R)-3-Hydroxybutanoyl-[acyl-carrier protein]  (intracellular)
   Genes: ERE_13330

20. Tetradecanoyl-[acyl-carrier protein]:malonyl-CoA C-acyltransferase(decarboxylating, oxoacyl- and enoyl-reducing and thioester-hydrolysing), EC 1.3.1.10, 2.3.1.85
   H(+) + trans-Tetradec-2-enoyl-[acp] + NADPH ⇌ NADP(+) + myristoyl-[acyl-carrier protein]  (intracellular)
   Genes: ERE_13370

21. Tetradecanoyl-[acyl-carrier protein]:malonyl-CoA C-acyltransferase(decarboxylating, oxoacyl- and enoyl-reducing), EC 1.3.1.9, 2.3.1.86
   H(+) + NADH(2-) + trans-Tetradec-2-enoyl-[acp] ⇌ myristoyl-[acyl-carrier protein] + NAD(+)  (intracellular)
   Genes: ERE_13370

22. Tetradecanoyl-[acyl-carrier protein]:malonyl-[acyl-carrier-protein] C-acyltransferase (decarboxylating), EC 2.3.1.179, 2.3.1.180, 2.3.1.41, 2.3.1.85, 2.3.1.86
   CO(2) + 3-oxopalmitoyl-[acyl-carrier protein] + holo-[acyl-carrier protein] ⇌ carboxyacetyl-[acyl-carrier protein] + myristoyl-[acyl-carrier protein]  (intracellular)
   Genes: ERE_13340

23. Acyl-[acyl-carrier-protein]:malonyl-[acyl-carrier-protein] C-acyltransferase (decarboxylating), EC 2.3.1.179, 2.3.1.180, 2.3.1.41, 2.3.1.85, 2.3.1.86
   acetyl-[acyl-carrier protein] + carboxyacetyl-[acyl-carrier protein] ⇌ acetoacetyl-[acyl-carrier protein] + CO(2) + holo-[acyl-carrier protein]  (intracellular)
   Genes: ERE_13310 or ERE_13340

24. acetyl-CoA:[acyl-carrier-protein] S-acetyltransferase, EC 2.3.1.179, 2.3.1.180, 2.3.1.38, 2.3.1.41, 2.3.1.85, 2.3.1.86
   CoA + acetyl-[acyl-carrier protein] ⇌ acetyl-CoA(4-) + holo-[acyl-carrier protein]  (intracellular)
   Genes: ERE_13310

25. dodecanoyl-[acyl-carrier-protein]:malonyl-[acyl-carrier-protein] C-acyltransferase (decarboxylating), EC 2.3.1.179, 2.3.1.180, 2.3.1.41, 2.3.1.85, 2.3.1.86
   CO(2) + 3-Oxotetradecanoyl-[acp] + holo-[acyl-carrier protein] ⇌ carboxyacetyl-[acyl-carrier protein] + a dodecanoyl-[acp]  (intracellular)
   Genes: ERE_13340

26. Dodecanoyl-[acyl-carrier protein]:malonyl-CoA C-acyltransferase(decarboxylating, oxoacyl- and enoyl-reducing), EC 1.3.1.9, 2.3.1.86
   H(+) + NADH(2-) + trans-Dodec-2-enoyl-[acp] ⇌ a dodecanoyl-[acp] + NAD(+)  (intracellular)
   Genes: ERE_13370

27. Dodecanoyl-[acyl-carrier protein]: malonyl-CoA C-acyltransferase(decarboxylating, oxoacyl- and enoyl-reducing and thioester-hydrolysing), EC 1.3.1.10, 2.3.1.85
   H(+) + trans-Dodec-2-enoyl-[acp] + NADPH ⇌ NADP(+) + a dodecanoyl-[acp]  (intracellular)
   Genes: ERE_13370

28. Decanoyl-[acyl-carrier protein]:malonyl-CoA C-acyltransferase(decarboxylating, oxoacyl- and enoyl-reducing and thioester-hydrolysing), EC 1.3.1.10, 2.3.1.85
   H(+) + trans-Dec-2-enoyl-[acp] + NADPH ⇌ decanoyl-[acyl-carrier protein] + NADP(+)  (intracellular)
   Genes: ERE_13370

29. Decanoyl-[acyl-carrier protein]:malonyl-CoA C-acyltransferase(decarboxylating, oxoacyl- and enoyl-reducing), EC 1.3.1.9, 2.3.1.86
   H(+) + NADH(2-) + trans-Dec-2-enoyl-[acp] ⇌ decanoyl-[acyl-carrier protein] + NAD(+)  (intracellular)
   Genes: ERE_13370

30. Decanoyl-[acyl-carrier protein]:malonyl-[acyl-carrier-protein] C-acyltransferase (decarboxylating), EC 2.3.1.179, 2.3.1.180, 2.3.1.41, 2.3.1.85, 2.3.1.86
   CO(2) + 3-Oxododecanoyl-[acp] + holo-[acyl-carrier protein] ⇌ decanoyl-[acyl-carrier protein] + carboxyacetyl-[acyl-carrier protein]  (intracellular)
   Genes: ERE_13340

31. Octanoyl-[acyl-carrier protein]:malonyl-[acyl-carrier-protein] C-acyltransferase (decarboxylating), EC 2.3.1.179, 2.3.1.180, 2.3.1.41, 2.3.1.85, 2.3.1.86
   CO(2) + 3-Oxodecanoyl-[acp] + holo-[acyl-carrier protein] ⇌ carboxyacetyl-[acyl-carrier protein] + octanoyl-[acyl-carrier protein]  (intracellular)
   Genes: ERE_13340

32. hexanoyl-[acyl-carrier protein]:malonyl-[acyl-carrier-protein] C-acyltransferase (decarboxylating), EC 2.3.1.179, 2.3.1.180, 2.3.1.41, 2.3.1.85, 2.3.1.86
   CO(2) + 3-Oxooctanoyl-[acp] + holo-[acyl-carrier protein] ⇌ carboxyacetyl-[acyl-carrier protein] + Hexanoyl-[acp]  (intracellular)
   Genes: ERE_13340

33. Hexanoyl-[acyl-carrier protein]:malonyl-CoA C-acyltransferase(decarboxylating, oxoacyl- and enoyl-reducing), EC 1.3.1.9, 2.3.1.86
   H(+) + NADH(2-) + trans-Hex-2-enoyl-[acp] ⇌ Hexanoyl-[acp] + NAD(+)  (intracellular)
   Genes: ERE_13370

34. Hexanoyl-[acyl-carrier protein]:oxoacyl- and enoyl-reducing and thioester-hydrolysing), EC 1.3.1.10, 2.3.1.85
   H(+) + trans-Hex-2-enoyl-[acp] + NADPH ⇌ Hexanoyl-[acp] + NADP(+)  (intracellular)
   Genes: ERE_13370

35. Octanoyl-[acyl-carrier protein]:malonyl-CoA C-acyltransferase(decarboxylating, oxoacyl- and enoyl-reducing and thioester-hydrolysing), EC 1.3.1.10, 2.3.1.85
   H(+) + trans-Oct-2-enoyl-[acp] + NADPH ⇌ NADP(+) + octanoyl-[acyl-carrier protein]  (intracellular)
   Genes: ERE_13370

36. Butyryl-[acyl-carrier protein]:malonyl-CoA C-acyltransferase(decarboxylating, oxoacyl- and enoyl-reducing and thioester-hydrolysing), EC 1.3.1.10
   H(+) + But-2-enoyl-[acyl-carrier protein] + NADPH ⇌ Butyryl-[acp] + NADP(+)  (intracellular)
   Genes: ERE_13370

37. Butyryl-[acyl-carrier protein]:malonyl-CoA C-acyltransferase(decarboxylating, oxoacyl- and enoyl-reducing), EC 1.3.1.9, 2.3.1.86
   H(+) + NADH(2-) + But-2-enoyl-[acyl-carrier protein] ⇌ Butyryl-[acp] + NAD(+)  (intracellular)
   Genes: ERE_13370

38. butyryl-[acyl-carrier protein]:malonyl-[acyl-carrier-protein] C-acyltransferase (decarboxylating), EC 2.3.1.179, 2.3.1.180, 2.3.1.41, 2.3.1.85, 2.3.1.86
   CO(2) + 3-Oxohexanoyl-[acp] + holo-[acyl-carrier protein] ⇌ carboxyacetyl-[acyl-carrier protein] + Butyryl-[acp]  (intracellular)
   Genes: ERE_13340

39. Malonyl-CoA:[acyl-carrier-protein] S-malonyltransferase, EC 2.3.1.0, 2.3.1.39, 2.3.1.85, 2.3.1.86
   CoA + carboxyacetyl-[acyl-carrier protein] ⇌ malonyl-CoA(5-) + holo-[acyl-carrier protein]  (intracellular)
   Genes: ERE_13360

40. Acetyl-CoA:carbon-dioxide ligase (ADP-forming), EC 6.4.1.2
   H(+) + malonyl-CoA(5-) + ADP + phosphate ⇌ acetyl-CoA(4-) + ATP + bicarbonate  (intracellular)
   Genes: ERE_13320

41. Octanoyl-[acyl-carrier protein]:malonyl-CoA C-acyltransferase(decarboxylating, oxoacyl- and enoyl-reducing), EC 1.3.1.9, 2.3.1.86
   H(+) + NADH(2-) + trans-Oct-2-enoyl-[acp] ⇌ NAD(+) + octanoyl-[acyl-carrier protein]  (intracellular)
   Genes: ERE_13370

42. R07765, EC 1.3.1.93
   H(+) + NADH(2-) + (2E)-Octadecenoyl-[acp] ⇌ Octadecanoyl-[acyl-carrier protein] + NAD(+)  (intracellular)
   Genes: ERE_13370

43. Palmitate:CoA ligase (AMP-forming), EC 6.2.1.12, 6.2.1.3
   diphosphate(3-) + AMP + palmitoyl-CoA ⇌ palmitate + CoA + ATP  (intracellular)
   Genes: ERE_20870

Genes: ERE_13370, ERE_13330, ERE_13340, ERE_11560, ERE_13350, ERE_13310, ERE_13360, ERE_20870, ERE_13320

Subsystem: Fatty acid biosynthesis